AGORA2 Streptococcus agalactiae GB00084: Cell wall biosynthesis
Organism: Streptococcus agalactiae GB00084
60 reactions and 33 genes.

1. R07384 (CDPEAS)
   CMP + 2 proton + Plasmenylethanolamine ⇌ 1-Alkenyl-2-acylglycerol + CDP-ethanolamine(1-)  (cytosol)
   Genes: SAG0308_RS114290 or mraY

2. CDP-glycerol polyglycerophosphate glycerophosphotransferase (CDPGLYCGPT)
   N-Acetyl-beta-D-mannosaminyl-1,4-N-acetyl-D- glucosaminyldiphosphoundecaprenol + 45 CDPglycerol ⇌ 45 CMP + 45 proton + Prenol-45n teichoic acid  (cytosol)

3. D-alanine-polyphosphoribitol ligase (ALAPGPL)
   45 D-alanine + 45 ATP + Prenol-45n teichoic acid → 45 AMP + 45 Water + 45 Diphosphate + Prenol-45n teichoic acid-alanine substituted  (cytosol)
   Genes: SAG0308_RS113180 and (dltC or SAG0308_RS113175) and SAG0308_RS113185 and SAG0308_RS113170

4. Teichoic acid D-alanine substituted export (TECAAE)
   Peptidoglycan polymer (n-1 subunits) + Prenol-45n teichoic acid-alanine substituted ⇌ glycerol teichoic acid (n=45), linked, D-ala substituted + Undecaprenyl phosphate  (cytosol)

5. UDP-N-acetylglucosamine:undecaprenylphosphate N-acetylglucosamine -1-phosphate transferase (ACGAMT), EC 2.7.8.33
   UDP-N-acetyl-alpha-D-glucosamine(2-) + Undecaprenyl phosphate → UMP + Undecaprenyl diphospho N-acetyl-glucosamine  (cytosol)
   Genes: SAG0308_RS115150

6. Minor teichoic acid synthesis (n=30) (TECA4S)
   Water + 30 UDP-N-acetyl-D-galactosamine(2-) + 30 UDPglucose ⇌ minor teichoic acid (acetylgalactosamine glucose phosphate, n=30) + 30 UDP + 30 UMP  (cytosol)

7. phospho-N-acetylmuramoyl-pentapeptide-transferase (gamma-glutamate) (PAPPT2), EC 2.7.8.13
   UDP-N-acetylmuramoyl-L-alanyl-gamma-D-glutamyl-L-lysyl-D-alanyl-D-alanine + Undecaprenyl phosphate → Undecaprenyl-diphospho-N-acetylmuramoyl-L-alanyl-gamma-D-glutamyl-L-lysyl-D-alanyl-D-alanine + UMP  (cytosol)
   Genes: SAG0308_RS114290 or mraY

8. UDP-N-acetylglucosamine-N-acetylmuramyl-(pentapeptide)pyrophosphoryl-undecaprenol N-acetylglucosamine transferase (UAGPT2), EC 2.4.1.227
   Undecaprenyl-diphospho-N-acetylmuramoyl-L-alanyl-gamma-D-glutamyl-L-lysyl-D-alanyl-D-alanine + UDP-N-acetyl-alpha-D-glucosamine(2-) → proton + Undecaprenyl-diphospho-N-acetylmuramoyl-(N-acetylglucosamine)-L-alanyl-gamma-D-glutamyl-L-lysyl-D-alanyl-D-alanine + UDP  (cytosol)
   Genes: SAG0308_RS116515 or QOR44_RS02635

9. glutamine synthetase (uaaGgla) (GLNSP2), EC 6.3.1.2
   ATP + Ammonium + Undecaprenyl-diphospho-N-acetylmuramoyl-(N-acetylglucosamine)-L-alanyl-gamma-D-glutamyl-L-lysyl-D-alanyl-D-alanine → ADP + proton + hydrogenphosphate + Undecaprenyl-diphospho-N-acetylmuramoyl-(N-acetylglucosamine)-L-alanyl-D-isoglutaminyl-L-lysyl-D-alanyl-D-alanine  (cytosol)
   Genes: SAG0308_RS113050

10. phospho-N-acetylmuramoyl-pentapeptide-transferase (meso-2,6-diaminopimelate) (PAPPT3), EC 2.7.8.13
   Undecaprenyl phosphate + UDP-N-acetylmuramoyl-L-alanyl-D-glutamyl-meso-2,6-diaminopimeloyl-D-alanyl-D-alanine → Undecaprenyl-diphospho-N-acetylmuramoyl-L-alanyl-D-glutamyl-meso-2,6-diaminopimeloyl-D-alanyl-D-alanine + UMP  (cytosol)
   Genes: SAG0308_RS114290 or mraY

11. UDP-N-acetylglucosamine-N-acetylmuramyl-(pentapeptide)pyrophosphoryl-undecaprenol N-acetylglucosamine transferase (UAGPT3), EC 2.4.1.227
   UDP-N-acetyl-alpha-D-glucosamine(2-) + Undecaprenyl-diphospho-N-acetylmuramoyl-L-alanyl-D-glutamyl-meso-2,6-diaminopimeloyl-D-alanyl-D-alanine → proton + Undecaprenyl-diphospho-N-acetylmuramoyl-(N-acetylglucosamine)-L-ala-D-glu-meso-2,6-diaminopimeloyl-D-ala-D-ala + UDP  (cytosol)
   Genes: SAG0308_RS116515 or QOR44_RS02635

12. glutamine synthetase (uaagmda) (GLNSP3), EC 6.3.1.2
   ATP + Ammonium + Undecaprenyl-diphospho-N-acetylmuramoyl-(N-acetylglucosamine)-L-ala-D-glu-meso-2,6-diaminopimeloyl-D-ala-D-ala → ADP + proton + hydrogenphosphate + Undecaprenyl-diphospho-N-acetylmuramoyl-(N-acetylglucosamine)-L-alanyl-D-glutaminyl-meso-2,6-diaminopimeloyl-D-alanyl-D-alanine  (cytosol)
   Genes: SAG0308_RS113050

13. Peptidoglycan subunit synthesis (PEPGLY)
   Peptidoglycan polymer (n-1 subunits) + proton + Undecaprenyl-diphospho-N-acetylmuramoyl-(N-acetylglucosamine)-L-ala-D-glu-meso-2,6-diaminopimeloyl-D-ala-D-ala → Peptidoglycan polymer (n subunits) + Carbon dioxide + Undecaprenyl diphosphate  (cytosol)
   Genes: SAG0308_RS120675 or SAG0308_RS114340 or SAG0308_RS115265

14. undecaprenyl-diphosphatase (UDCPDP), EC 3.6.1.27
   Water + Undecaprenyl diphosphate → proton + hydrogenphosphate + Undecaprenyl phosphate  (cytosol)
   Genes: SAG0308_RS115140 or WP_000905327.1

15. Teichoic acid glucose substituted export (TECAGE)
   Peptidoglycan polymer (n-1 subunits) + Prenol-45n teichoic acid-glucose substituted ⇌ glycerol teichoic acid (n=45), linked, glucose substituted + Undecaprenyl phosphate  (cytosol)

16. Teichoic acid unsubstituted export (TECAUE)
   Peptidoglycan polymer (n-1 subunits) + Prenol-45n teichoic acid ⇌ glycerol teichoic acid (n=45), linked, unsubstituted + Undecaprenyl phosphate  (cytosol)

17. Polyglycerol-phosphate alpha-glucosyltransferase (PGPGT)
   Prenol-45n teichoic acid + 45 UDPglucose ⇌ 45 proton + Prenol-45n teichoic acid-glucose substituted + 45 UDP  (cytosol)

18. Ethanolamine ammonia-lyase (ETHAAL), EC 4.3.1.7
   Ethanolamine → Acetaldehyde + Ammonium  (cytosol)
   Genes: SAG0308_RS115910 or WP_000572887.1

19. glucosamine-1-phosphate N-acetyltransferase (G1PACT), EC 2.3.1.157
   Acetyl-CoA + D-Glucosamine 1-phosphate → N-Acetyl-D-glucosamine 1-phosphate + Coenzyme A + proton  (cytosol)
   Genes: 1154899.3.1797_5_4.peg

20. glutamine synthetase (uaaAgld) (GLNSP1), EC 6.3.1.2
   ATP + Ammonium + Undecaprenyl-diphospho-N-acetylmuramoyl-(N-acetylglucosamine)-L-alanyl-D-glutamyl-L-lysyl-D-alanyl-D-alanine → ADP + proton + hydrogenphosphate + Undecaprenyl-diphospho-N-acetylmuramoyl-(N-acetylglucosamine)-L-alanyl-D-glutaminyl-L-lysyl-D-alanyl-D-alanine  (cytosol)
   Genes: SAG0308_RS113050

21. Hexadecanoyl(palmitoyl)-glycerol-3-phosphate O-acyltransferase (HDG3PACT)
   Glycerol 3-phosphate + fa6coa,Iso-C16:0 CoA Isohexadecanoyl-CoA ⇌ 1-hexadecanoyl-sn-glycerol 3-phosphate + Coenzyme A  (cytosol)
   Genes: WP_001021319.1 or (SAG0308_RS117700 and SAG0308_RS115790)

22. isoheptadecanoyl-UDP-glucosyltransferase (monoglucosyl) (IHDUDPMG)
   1,2-Diisoheptadecanoyl-sn-glycerol + UDPglucose ⇌ proton + Monoglucosyl-1,2 diisoheptadecanoylglycerol + UDP  (cytosol)

23. isoheptadecanoyl-UDP-glucosyltransferase (diglucosyl) (IHDUDPG)
   Monoglucosyl-1,2 diisoheptadecanoylglycerol + UDPglucose ⇌ Diglucosyl-1,2 diisoheptadecanoylglycerol + proton + UDP  (cytosol)

24. isoheptadecanoyl-lipoteichoic acid synthesis (n=24), linked, unsubstituted (TECA1SI17), EC 2.7.8.12
   24 CDPglycerol + Diglucosyl-1,2 diisoheptadecanoylglycerol ⇌ 24 CMP + 24 proton + Isoheptadecanoyllipoteichoic acid (n=24), linked, unsubstituted  (cytosol)

25. Isoheptadecanoyl-lipoteichoic acid synthesis n=24 linked glucose substituted (TECA2SI17)
   Isoheptadecanoyllipoteichoic acid (n=24), linked, unsubstituted + 24 UDPglucose ⇌ 24 proton + Isoheptadecanoyllipoteichoic acid (n=24), linked, glucose substituted + 24 UDP  (cytosol)

26. Isoheptadecanoyl-lipoteichoic acid synthesis n=24 unlinked D-alanine substituted (TECA3SI17)
   24 D-alanine + 24 ATP + Isoheptadecanoyllipoteichoic acid (n=24), linked, unsubstituted → 24 AMP + 24 Water + Isoheptadecanoyllipoteichoic acid (n=24), linked, D-alanine substituted + 24 Diphosphate  (cytosol)
   Genes: SAG0308_RS113170

27. isoheptadecanoyl-lipoteichoic acid synthesis (n=24), linked, N-acetylglucosamine substituted (TECA5SI17), EC 2.7.8.-
   Isoheptadecanoyllipoteichoic acid (n=24), linked, unsubstituted + 24 UDP-N-acetyl-alpha-D-glucosamine(2-) ⇌ 24 proton + Isoheptadecanoyllipoteichoic acid (n=24), linked, N-acetyl-D-glucosamine + 24 UDP  (cytosol)
   Genes: SAG0308_RS115150

28. phosphoglucosamine mutase (PGAMT), EC 5.4.2.10
   D-Glucosamine 1-phosphate ⇌ D-Glucosamine 6-phosphate  (cytosol)
   Genes: 1154899.3.123_3.peg

29. Stearoyl-glycerol-3-phosphate O-acyltransferase (SGAT)
   Glycerol 3-phosphate + Stearoyl-CoA (n-C18:0CoA) → 1-octadecanoyl-sn-glycerol 3-phosphate + Coenzyme A  (cytosol)
   Genes: WP_001021319.1 or (SAG0308_RS115790 and SAG0308_RS117700)

30. Stearoyl-UDP-glucosyltransferase monoglucosyl (SUDPMGT)
   1,2-Diacyl-sn-glycerol (dioctadecanoyl, n-C18:0) + UDPglucose → proton + Monoglucosyl-1,2 distearoylglycerol + UDP  (cytosol)

31. Stearoyl-UDP-glucosyltransferase diglucosyl (SUDPDGT)
   Monoglucosyl-1,2 distearoylglycerol + UDPglucose → Diglucosyl-1,2 distearoylglycerol + proton + UDP  (cytosol)

32. stearoyl-lipoteichoic acid synthesis (n=24), linked, unsubstituted (TECA1S180), EC 2.7.8.12
   24 CDPglycerol + Diglucosyl-1,2 distearoylglycerol ⇌ 24 CMP + 24 proton + Stearoyllipoteichoic acid (n=24), linked, unsubstituted  (cytosol)

33. Stearoyl-lipoteichoic acsd synthesis n=24 linked glucose substituted (TECA2S180)
   Stearoyllipoteichoic acid (n=24), linked, unsubstituted + 24 UDPglucose ⇌ 24 proton + Stearoyllipoteichoic acid (n=24), linked, glucose substituted + 24 UDP  (cytosol)

34. Stearoyl-lipoteichoic acid synthesis n=24 unlinked D-alanine substituted (TECA3S180)
   24 D-alanine + 24 ATP + Stearoyllipoteichoic acid (n=24), linked, unsubstituted → 24 AMP + 24 Water + 24 Diphosphate + Stearoyllipoteichoic acid (n=24), linked, D-alanine substituted  (cytosol)
   Genes: SAG0308_RS113170

35. stearoyl-lipoteichoic acid synthesis (n=24), linked, N-acetylglucosamine substituted (TECA5S180), EC 2.7.8.-
   Stearoyllipoteichoic acid (n=24), linked, unsubstituted + 24 UDP-N-acetyl-alpha-D-glucosamine(2-) ⇌ 24 proton + Stearoyllipoteichoic acid (n=24), linked, N-acetyl-D-glucosamine + 24 UDP  (cytosol)
   Genes: SAG0308_RS115150

36. Tetradecanoyl-CoA(myristoyl)-glycerol-3-phosphate O-acyltransferase (TDG3PACT)
   Glycerol 3-phosphate + Tetradecanoyl-CoA (n-C14:0CoA) ⇌ 1-tetradecanoyl-sn-glycerol 3-phosphate + Coenzyme A  (cytosol)
   Genes: WP_001021319.1 or (SAG0308_RS115790 and SAG0308_RS117700)

37. DTDP-4-Dehydrorhamnose 3, 5-Epimerase (TDPDRE), EC 5.1.3.13
   dTDP-4-dehydro-6-deoxy-alpha-D-glucose(2-) → dTDP-4-dehydro-6-deoxy-L-mannose(2-)  (cytosol)
   Genes: WP_000139158.1 or SAG0308_RS118855

38. anteisoheptadecanoyl-lipoteichoic acid synthesis (n=24), linked, unsubstituted (TECA1SAI17), EC 2.7.8.12
   24 CDPglycerol + Diglucosyl-1,2 dianteisoheptadecanoylglycerol ⇌ Anteisoheptadecanoyllipoteichoic acid (n=24), linked, unsubstituted + 24 CMP + 24 proton  (cytosol)

39. Anteisoheptadecanoyl-lipoteichoic acid synthesis n=24 linked glucose substituted (TECA2SAI17)
   Anteisoheptadecanoyllipoteichoic acid (n=24), linked, unsubstituted + 24 UDPglucose ⇌ Anteisoheptadecanoyllipoteichoic acid (n=24), linked, glucose substituted + 24 proton + 24 UDP  (cytosol)

40. Anteisoheptadecanoyl-lipoteichoic acid synthesis n=24 unlinked D-alanine substituted (TECA3SAI17)
   Anteisoheptadecanoyllipoteichoic acid (n=24), linked, unsubstituted + 24 D-alanine + 24 ATP → Anteisoheptadecanoyllipoteichoic acid (n=24), linked, D-alanine substituted + 24 AMP + 24 Water + 24 Diphosphate  (cytosol)
   Genes: SAG0308_RS113170

41. anteisoheptadecanoyl-lipoteichoic acid synthesis (n=24), linked, N-acetylglucosamine substituted (TECA5SAI17), EC 2.7.8.-
   Anteisoheptadecanoyllipoteichoic acid (n=24), linked, unsubstituted + 24 UDP-N-acetyl-alpha-D-glucosamine(2-) ⇌ Anteisoheptadecanoyllipoteichoic acid (n=24), linked, N-acetyl-D-glucosamine + 24 proton + 24 UDP  (cytosol)
   Genes: SAG0308_RS115150

42. Myristoyl-lipoteichoic acid synthesis n=24 unlinked D-alanine substituted (TECA3S140)
   24 D-alanine + 24 ATP + Myristoyllipoteichoic acid (n=24), linked, unsubstituted → 24 AMP + 24 Water + Myristoyllipoteichoic acid (n=24), linked, D-alanine substituted + 24 Diphosphate  (cytosol)
   Genes: SAG0308_RS113170

43. Palmitoyl-lipoteichoic acid synthesis n=24 unlinked D-alanine substituted (TECA3S160)
   24 D-alanine + 24 ATP + Palmitoyllipoteichoic acid (n=24), linked, unsubstituted → 24 AMP + 24 Water + Palmitoyllipoteichoic acid (n=24), linked, D-alanine substituted + 24 Diphosphate  (cytosol)
   Genes: SAG0308_RS113170

44. Anteisopentadecanoyl-lipoteichoic acid synthesis n=24 unlinked D-alanine substituted (TECA3SAI15)
   Anteisopentadecanoyllipoteichoic acid (n=24), linked, unsubstituted + 24 D-alanine + 24 ATP → Anteisopentadecanoyllipoteichoic acid (n=24), linked, D-alanine substituted + 24 AMP + 24 Water + 24 Diphosphate  (cytosol)
   Genes: SAG0308_RS113170

45. Isotetradecanoyl-lipoteichoic acid synthesis n=24 unlinked D-alanine substituted (TECA3SI14)
   24 D-alanine + 24 ATP + Isotetradecanoyllipoteichoic acid (n=24), linked, unsubstituted → 24 AMP + 24 Water + Isotetradecanoyllipoteichoic acid (n=24), linked, D-alanine substituted + 24 Diphosphate  (cytosol)
   Genes: SAG0308_RS113170

46. Isopentadecanoyl-lipoteichoic acid synthesis n=24 unlinked D-alanine substituted (TECA3SI15)
   24 D-alanine + 24 ATP + Isopentadecanoyllipoteichoic acid (n=24), linked, unsubstituted → 24 AMP + 24 Water + Isopentadecanoyllipoteichoic acid (n=24), linked, D-alanine substituted + 24 Diphosphate  (cytosol)
   Genes: SAG0308_RS113170

47. Isohexadecanoyl-lipoteichoic acid synthesis n=24 unlinked D-alanine substituted (TECA3SI16)
   24 D-alanine + 24 ATP + Isohexadecanoyllipoteichoic acid (n=24), linked, unsubstituted → 24 AMP + 24 Water + Isohexadecanoyllipoteichoic acid (n=24), linked, D-alanine substituted + 24 Diphosphate  (cytosol)
   Genes: SAG0308_RS113170

48. myristoyl-lipoteichoic acid synthesis (n=24), linked, N-acetylglucosamine substituted (TECA5S140), EC 2.7.8.-
   Myristoyllipoteichoic acid (n=24), linked, unsubstituted + 24 UDP-N-acetyl-alpha-D-glucosamine(2-) ⇌ 24 proton + Myristoyllipoteichoic acid (n=24), linked, N-acetyl-D-glucosamine + 24 UDP  (cytosol)
   Genes: SAG0308_RS115150

49. palmitoyl-lipoteichoic acid synthesis (n=24), linked, N-acetylglucosamine substituted (TECA5S160), EC 2.7.8.-
   Palmitoyllipoteichoic acid (n=24), linked, unsubstituted + 24 UDP-N-acetyl-alpha-D-glucosamine(2-) ⇌ 24 proton + Palmitoyllipoteichoic acid (n=24), linked, N-acetyl-D-glucosamine + 24 UDP  (cytosol)
   Genes: SAG0308_RS115150

50. anteisopentadecanoyl-lipoteichoic acid synthesis (n=24), linked, N-acetylglucosamine substituted (TECA5SAI15), EC 2.7.8.-
   Anteisopentadecanoyllipoteichoic acid (n=24), linked, unsubstituted + 24 UDP-N-acetyl-alpha-D-glucosamine(2-) ⇌ Anteisopentadecanoyllipoteichoic acid (n=24), linked, N-acetyl-D-glucosamine + 24 proton + 24 UDP  (cytosol)
   Genes: SAG0308_RS115150

51. isotetradecanoyl-lipoteichoic acid synthesis (n=24), linked, N-acetylglucosamine substituted (TECA5SI14), EC 2.7.8.-
   Isotetradecanoyllipoteichoic acid (n=24), linked, unsubstituted + 24 UDP-N-acetyl-alpha-D-glucosamine(2-) ⇌ 24 proton + Isotetradecanoyllipoteichoic acid (n=24), linked, N-acetyl-D-glucosamine + 24 UDP  (cytosol)
   Genes: SAG0308_RS115150

52. isopentadecanoyl-lipoteichoic acid synthesis (n=24), linked, N-acetylglucosamine substituted (TECA5SI15), EC 2.7.8.-
   Isopentadecanoyllipoteichoic acid (n=24), linked, unsubstituted + 24 UDP-N-acetyl-alpha-D-glucosamine(2-) ⇌ 24 proton + Isopentadecanoyllipoteichoic acid (n=24), linked, N-acetyl-D-glucosamine + 24 UDP  (cytosol)
   Genes: SAG0308_RS115150

53. isohexadecanoyl-lipoteichoic acid synthesis (n=24), linked, N-acetylglucosamine substituted (TECA5SI16), EC 2.7.8.-
   Isohexadecanoyllipoteichoic acid (n=24), linked, unsubstituted + 24 UDP-N-acetyl-alpha-D-glucosamine(2-) ⇌ 24 proton + Isohexadecanoyllipoteichoic acid (n=24), linked, N-acetyl-D-glucosamine + 24 UDP  (cytosol)
   Genes: SAG0308_RS115150

54. UDP-N-acetylenolpyruvoylglucosamine reductase (UAPGR), EC 1.1.1.158
   proton + Nicotinamide adenine dinucleotide phosphate - reduced + UDP-N-acetyl-3-O-(1-carboxyvinyl)-D-glucosamine → Nicotinamide adenine dinucleotide phosphate + UDP-N-acetylmuramate  (cytosol)
   Genes: murB or SAG0308_RS117480

55. UDP-N-acetylmuramoyl-L-alanine synthetase (UAMAS), EC 6.3.2.8
   L-alanine + ATP + UDP-N-acetylmuramate → ADP + proton + hydrogenphosphate + UDP-N-acetylmuramoyl-L-alanine  (cytosol)
   Genes: SAG0308_RS112310

56. UDP-N-acetylmuramoyl-L-alanyl-D-glutamate synthetase (UAMAGS), EC 6.3.2.9
   ATP + D-Glutamate + UDP-N-acetylmuramoyl-L-alanine → ADP + proton + hydrogenphosphate + UDP-N-acetylmuramoyl-L-alanyl-D-glutamate  (cytosol)
   Genes: SAG0308_RS116510 or murD

57. UDP-N-acetylmuramoyl-L-alanyl-D-glutamate:L-lysine ligase (AMAGLL)
   ATP + L-lysine + UDP-N-acetylmuramoyl-L-alanyl-D-glutamate ⇌ ADP + proton + hydrogenphosphate + UDP-N-acetylmuramoyl-L-alanyl-alpha-D-glutamyl-L-lysine  (cytosol)
   Genes: SAG0308_RS114860 or QOR44_RS02240

58. UDP-N-acetylmuramoyl-L-alanyl-D-glutamyl-meso-2,6-diaminopimelate synthetase (UAAGDS), EC 6.3.2.13
   meso-2,6-Diaminoheptanedioate + ATP + UDP-N-acetylmuramoyl-L-alanyl-D-glutamate → ADP + proton + hydrogenphosphate + UDP-N-acetylmuramoyl-L-alanyl-D-gamma-glutamyl-meso-2,6-diaminopimelate  (cytosol)

59. UDP-N-acetylmuramoyl-L-alanyl-D-glutamyl-meso-2,6-diaminopimeloyl-D-alanyl-D-alanine synthetase (UGMDDS), EC 6.3.2.15
   D-Alanyl-D-alanine + ATP + UDP-N-acetylmuramoyl-L-alanyl-D-gamma-glutamyl-meso-2,6-diaminopimelate → ADP + proton + hydrogenphosphate + UDP-N-acetylmuramoyl-L-alanyl-D-glutamyl-meso-2,6-diaminopimeloyl-D-alanyl-D-alanine  (cytosol)

60. Undecaprenyl diphosphate synthase (UDCPDPS), EC 2.5.1.31
   Farnesyl diphosphate + 8 Isopentenyl diphosphate → 8 Diphosphate + Undecaprenyl diphosphate  (cytosol)
   Genes: SAG0308_RS113540

Genes: SAG0308_RS115150, SAG0308_RS113180, dltC, SAG0308_RS113175, SAG0308_RS113185, SAG0308_RS113170, SAG0308_RS114860, QOR44_RS02240, SAG0308_RS114290, mraY, SAG0308_RS115910, WP_000572887.1, 1154899.3.1797_5_4.peg, SAG0308_RS113050, WP_001021319.1, SAG0308_RS117700, SAG0308_RS115790, SAG0308_RS120675, SAG0308_RS114340, SAG0308_RS115265, 1154899.3.123_3.peg, WP_000139158.1, SAG0308_RS118855, SAG0308_RS116515, QOR44_RS02635, SAG0308_RS116510, murD, SAG0308_RS112310, murB, SAG0308_RS117480, SAG0308_RS115140, WP_000905327.1, SAG0308_RS113540